Methylglyoxal Metabolism in Isoptericola variabilis 225
Subsystem of EMBL GEMs Isoptericola variabilis 225, a genome-scale metabolic model of Isoptericola variabilis 225. It holds 3 reactions and 5 genes.
The model file names no subsystems; reactions are grouped by the subsystem or pathway that their identifiers have in BiGG, VMH, KEGG or MetaCyc, so a group may be only a fragment of its pathway.

- H2O + (R)-S-Lactoylglutathione -> Reduced glutathione + H+ + D-Lactate in the cytosol. Hydroxyacylglutathione hydrolase (EC 3.1.2.6), encoded by WP_013837517.1.
- Dihydroxyacetone phosphate -> Methylglyoxal + Phosphate in the cytosol. Methylglyoxal synthase (EC 4.2.3.3), encoded by WP_013839925.1 (can also be spontaneous).
- H+ + Methylglyoxal + NADPH -> Acetol + NADP+ in the cytosol. Aldose reductase (methylglyoxal) (EC 1.1.1.-), encoded by WP_013837465.1 or WP_013837703.1 or WP_013839550.1.

Genes: WP_013837465.1, WP_013837703.1, WP_013839550.1, WP_013837517.1, WP_013839925.1